AGORA2 Enterococcus faecium ERV1: Vitamin B12 metabolism
Organism: Enterococcus faecium ERV1
8 reactions and 2 genes.

1. adenosylcobinamide amidohydrolase, EC 3.5.1.90
   adenosyl-cobyric acid + 1-Aminopropan-2-ol ⇌ Adenosyl cobinamide + Water  (cytosol)
   Genes: WP_002292852.1

2. Adenosyl cobinamide kinase, EC 2.7.1.156
   Adenosyl cobinamide + ATP → Adenosyl cobinamide phosphate + ADP + proton  (cytosol)
   Genes: HMPREF1361_RS13795

3. Adenosyl cobinamide phosphate guanyltransferase, EC 2.7.1.156
   Adenosyl cobinamide phosphate + GTP + proton → Adenosine-GDP-cobinamide + Diphosphate  (cytosol)

4. Adenosylcobalamin 5-phosphate synthase, EC 3.1.3.73
   Adenosine-GDP-cobinamide + N1-(alpha-D-ribosyl)-5,6-dimethylbenzimidazole → Adenosylcobalamin + GMP + proton  (cytosol)

5. Adenosyl cobinamide kinase (GTP), EC 2.7.1.156
   Adenosyl cobinamide + GTP → Adenosyl cobinamide phosphate + GDP + proton  (cytosol)
   Genes: HMPREF1361_RS13795

6. Cobinamide adenyltransferase, EC 2.5.1.17
   ATP + Cobinamide + proton ⇌ Adenosyl cobinamide + triphosphate(5-)  (cytosol)

7. Oxygen Independent coproporphyrinogen-III oxidase, EC 1.3.99.22
   2 S-Adenosyl-L-methionine + Coproporphyrinogen III → 2 Carbon dioxide + 2 5-Deoxyadenosine + 2 L-methionine + Protoporphyrinogen IX  (cytosol)

8. alpha-ribazole 5-phosphate phosphatase, EC 3.1.3.-
   N1-(5-Phospho-alpha-D-ribosyl)-5,6-dimethylbenzimidazole + Water → hydrogenphosphate + N1-(alpha-D-ribosyl)-5,6-dimethylbenzimidazole  (cytosol)

Genes: WP_002292852.1, HMPREF1361_RS13795